1249650.3 (emmamglass/PATHGENN): Pantothenate and CoA biosynthesis
Organism: Ehrlichia chaffeensis str. West Paces
8 reactions and 7 genes.
The model file names no subsystems; reactions are grouped by the subsystem or pathway that their identifiers have in BiGG, VMH, KEGG or MetaCyc, so a group may be only a fragment of its pathway.
Gene identifiers with a prefix, such as ech:ECH_0941, appear to be sequence matches in KEGG and can belong to other species.

- Pantetheine + ATP <-> Phosphopantetheine + ADP + H+ in the cytosol. ATP:pantothenate 4'-phosphotransferase (EC 2.7.1.33, 2.7.1.34), encoded by ech:ECH_0941.
- ATP + Phosphopantetheine -> PPi + Dephospho-CoA in the cytosol. Pantetheine-Phosphate Adenylyltransferase (EC 2.7.7.3), encoded by ech:ECH_0737.
- Dephospho-CoA + ATP -> ADP + CoA + H+ in the cytosol. Dephospho-Coa Kinase (EC 2.7.1.24), encoded by ech:ECH_0801.
- PAN + ATP <-> ADP + H+ + 4-phosphopantothenate in the cytosol. ATP:pantothenate 4'-phosphotransferase (EC 2.7.1.33), encoded by ech:ECH_0941.
- 4-phosphopantothenate + CTP + L-Cysteine -> CMP + (R)-4'-Phosphopantothenoyl-L-cysteine + PPi + 2 H+ in the cytosol. (R)-4'-Phosphopantothenate:L-Cysteine Ligase (EC 6.3.2.5), encoded by ech:ECH_0374.
- N-Pantothenoylcysteine + ATP <-> ADP + H+ + (R)-4'-Phosphopantothenoyl-L-cysteine in the cytosol. ATP:pantothenate 4'-phosphotransferase (EC 2.7.1.33), encoded by ech:ECH_0941.
- (R)-4'-Phosphopantothenoyl-L-cysteine + H+ -> CO2 + Phosphopantetheine in the cytosol. N-[(R)-4'-Phosphopantothenoyl]-L-cysteine carboxy-lyase (EC 4.1.1.36), encoded by ech:ECH_0061.
- apo-ACP + CoA <-> Adenosine 3-5-bisphosphate + ACP in the cytosol. CoA:apo-[acyl-carrier-protein] pantetheinephosphotransferase (EC 2.7.8.-, 2.7.8.7), encoded by echp:ECHWP_0652 or ech:ECH_0623.